Pentose and glucuronate interconversions in Streptococcus mutans ATCC 25175
Subsystem of AGORA 1.03 Streptococcus mutans ATCC 25175, a genome-scale metabolic model of Streptococcus mutans ATCC 25175. It holds 6 reactions and 6 genes.

reaction | equation | compartment | EC | gene rule | PMID
ABTOXy: L-arabinitol:NADP oxidoreductase | L-arabinitol + NADP+ <=> L-arabinose + H+ + NADPH | cytosol | - | g.31498.CDS.265 | -
ARAI: L-arabinose isomerase | L-arabinose <=> L-Ribulose | cytosol | 5.3.1.4, 5.3.1.5 | g.31498.CDS.1636 | -
DRIBI: D ribose aldose ketose isomerase | D-ribose <=> D-ribulose | cytosol | - | g.31498.CDS.598 | -
RB5PE: L-ribulose-5-phosphate 3-epimerase | L-Ribulose 5-phosphate <=> L-Xylulose 5-phosphate | cytosol | - | 1257041.3.peg.309 | -
RBP4E: L-ribulose-phosphate 4-epimerase | L-Ribulose 5-phosphate <=> D-xylulose 5-phosphate(2-) | cytosol | 5.1.3.4 | g.31498.CDS.950 | -
XYLI1: xylose isomerase | aldehydo-D-xylose <=> D-xylulose | cytosol | 5.3.1.5 | g.31498.CDS.329 | -

Genes: g.31498.CDS.265, g.31498.CDS.1636, g.31498.CDS.598, 1257041.3.peg.309, g.31498.CDS.950, g.31498.CDS.329